Tetrahydrobiopterin metabolism in Escherichia coli LCT EC52
Subsystem of AGORA2 Escherichia coli LCT EC52, a genome-scale metabolic model of Escherichia coli LCT EC52, version 2.01. It holds 3 reactions and 2 genes.

- 6,7-dihydrobiopterin + proton + Nicotinamide adenine dinucleotide - reduced => Nicotinamide adenine dinucleotide + 5,6,7,8-tetrahydrobiopterin in the cytosol. 6, 7-Dihydropteridine Reductase (EC 1.5.1.34), encoded by D833_RS0114540.
- GTP + Water => 7,8-dihydroneopterin 3-triphosphate(4-) + Formate + proton in the cytosol. GTP Cyclohydrolase I (EC 3.5.4.16), encoded by 1258567.3.158_1.peg.
- 6,7-dihydrobiopterin + proton + Nicotinamide adenine dinucleotide phosphate - reduced => Nicotinamide adenine dinucleotide phosphate + 5,6,7,8-tetrahydrobiopterin in the cytosol. NADPH:6, 7-Dihydropteridine Oxidoreductase Ec:1.5.1.34, encoded by D833_RS0114540.

Genes: D833_RS0114540, 1258567.3.158_1.peg